# De Novo Triacylglycerol Biosynthesis TG(18:2(9Z,12Z)/22:1(13Z)/18:3(6Z,9Z,12Z)) (SMP0137572)

Organism: Mus musculus
Category: Metabolite Pathway / Metabolic

## Reactions among these elements
1. Dihydroxyacetone phosphate + NADH => Glycerol 3-phosphate + NAD; enzyme: Glycerol-3-phosphate dehydrogenase [NAD(+)], cytoplasmic (Gpd1)
2. Linoleoyl-CoA + Glycerol 3-phosphate => Coenzyme A + LysoPA(18:2(9Z,12Z)/0:0); enzyme: Glycerol-3-phosphate acyltransferase (Gpam), glycerol-3-phosphate acyltransferase
3. LysoPA(18:2(9Z,12Z)/0:0) + Erucoyl-CoA => Coenzyme A + PA(18:2(9Z,12Z)/22:1(13Z)); enzyme: 1-Acyl-sn-glycerol-3-phosphate acyltransferase (Agpat2)
4. PA(18:2(9Z,12Z)/22:1(13Z)) + Water => DG(18:2(9Z,12Z)/22:1(13Z)/0:0) + Phosphate; enzyme: Phosphatidate phosphatase (Lpin1)
5. DG(18:2(9Z,12Z)/22:1(13Z)/0:0) + γ-Linolenoyl-CoA => TG(18:2(9Z,12Z)/22:1(13Z)/18:3(6Z,9Z,12Z)) + Coenzyme A; enzyme: Diacylglycerol O-acyltransferase

## Proteins
Glycerol-3-phosphate dehydrogenase [NAD(+)], cytoplasmic (Gpd1, P13707); Glycerol-3-phosphate dehydrogenase [NAD(+)], cytoplasmic (Gpd1, Q5DTS5); Glycerol-3-phosphate acyltransferase; 1-acyl-sn-glycerol-3-phosphate acyltransferase

## Genes in the diagram
Gpam, Agpat1, Lpin1, Dgat1

## Metabolites
Coenzyme A; DG(18:2(9Z,12Z)/22:1(13Z)/0:0); Dihydroxyacetone phosphate; Erucoyl-CoA; Glycerol 3-phosphate; Hydrogen Ion; Linoleoyl-CoA; LysoPA(18:2(9Z,12Z)/0:0); NAD; NADH; PA(18:2(9Z,12Z)/22:1(13Z)); Phosphate; TG(18:2(9Z,12Z)/22:1(13Z)/18:3(6Z,9Z,12Z)); Water; γ-Linolenoyl-CoA

## Summary
A triglyceride (TG, triacylglycerol, TAG, or triacylglyceride) is an ester derived from glycerol and three fatty acids. Triglycerides are the main constituents of body fat in humans and other animals, as well as vegetable fat. They are also present in the blood to enable the bidirectional transference of adipose fat and blood glucose from the liver, and are a major component of human skin oils. (Wikipedia) De novo biosynthesis of triglycerides is also known as the phosphatidic acid pathway, and it is mainly associated with the liver and adipose tissue. All membrane-localized enzymes are coloured dark green in the image. First, dihydroxyacetone phosphate (or glycerone phosphate) from glycolysis is used by the cytosolic enzyme glycerol-3-phosphate dehydrogenase [NAD(+)] to synthesize sn-glycerol 3-phosphate. Second, the mitochondrial outer membrane enzyme glycerol-3-phosphate acyltransferase esterifies an acyl-group to the sn-1 position of sn-glycerol 3-phosphate to form 1-acyl-sn-glycerol 3-phosphate (lysophosphatidic acid or LPA). The next three steps are localized to the endoplasmic reticulum membrane. The enzyme 1-acyl-sn-glycerol-3-phosphate acyltransferase converts LPA into phosphatidic acid (1,2-diacyl-sn-glycerol 3-phosphate) by esterifying an acyl-group to the sn-2 position of the glycerol backbone. Next, magnesium-dependent phosphatidate phosphatase catalyzes the conversion of phosphatidic acid into diacylglycerol. Last, the enzyme diacylglycerol O-acyltransferase synthesizes triacylglycerol from diacylglycerol and a fatty acyl-CoA.

## References
PMID 3027100, PMID 3755721, PMID 3015943, PMID 1721057, PMID 16682971, PMID 16141072, PMID 9299423, PMID 14656967, PMID 15367102, PMID 11792863, PMID 11138012, PMID 9789033